Reactions with no subsystem in Komagataella phaffii GS115 (part 88 of 122)
Subsystem of modelPP_BGL (edkerk/pcSecYeastSpecies), a genome-scale metabolic model of Komagataella phaffii GS115. It holds 18080 reactions and 849 genes.

- 1414 H2O + 707 ATP + 707 GTP + 7 L-Tyrosyl-tRNA(Tyr) + 26 L-Alanyl-tRNA(Ala) + 14 L-Arginyl-tRNA(Arg) + 17 L-Asparaginyl-tRNA(Asn) + 6 L-Cysteinyl-tRNA(Cys) + 14 L-Glutaminyl-tRNA(Gln) + 35 Glycyl-tRNA(Gly) + 4 L-Histidyl-tRNA(His) + 30 L-Isoleucyl-tRNA(Ile) + 33 L-Leucyl-tRNA(Leu) + 30 L-Lysine-tRNA (Lys) + 4 L-Methionyl-tRNA (Met) + 10 L-Phenylalanyl-tRNA(Phe) + 8 L-Prolyl-tRNA(Pro) + 32 L-Seryl-tRNA(Ser) + 8 L-Threonyl-tRNA(Thr) + 3 L-Tryptophanyl-tRNA(Trp) + 23 L-Valyl-tRNA(Val) + 26 L-Aspartyl-tRNA(Asp) + 23 L-Glutamyl-tRNA(Glu) → 1414 H+ + 1414 Phosphate + 707 ADP + 707 GDP + 7 tRNA(Tyr) + 26 tRNA(Ala) + 14 tRNA(Arg) + 17 tRNA(Asn) + 6 tRNA(Cys) + 14 tRNA(Gln) + 35 tRNA(Gly) + 4 tRNA(His) + 30 tRNA(Ile) + 33 tRNA(Leu) + 30 tRNA(Lys) + 4 tRNA(Met) + 10 tRNA(Phe) + 8 tRNA(Pro) + 32 tRNA(Ser) + 8 tRNA(Thr) + 3 tRNA(Trp) + 23 tRNA(Val) + 26 tRNA(Asp) + 23 tRNA (Glu) + PAS_chr2-1_0547_peptide in the cytoplasm. r_PAS_chr2-1_0547_peptide_translation, no gene assigned.
- 2194 H2O + 1097 ATP + 1097 GTP + 25 L-Tyrosyl-tRNA(Tyr) + 36 L-Alanyl-tRNA(Ala) + 15 L-Arginyl-tRNA(Arg) + 22 L-Asparaginyl-tRNA(Asn) + 8 L-Cysteinyl-tRNA(Cys) + 13 L-Glutaminyl-tRNA(Gln) + 23 Glycyl-tRNA(Gly) + 10 L-Histidyl-tRNA(His) + 47 L-Isoleucyl-tRNA(Ile) + 77 L-Leucyl-tRNA(Leu) + 23 L-Lysine-tRNA (Lys) + 14 L-Methionyl-tRNA (Met) + 51 L-Phenylalanyl-tRNA(Phe) + 31 L-Prolyl-tRNA(Pro) + 43 L-Seryl-tRNA(Ser) + 26 L-Threonyl-tRNA(Thr) + 22 L-Tryptophanyl-tRNA(Trp) + 32 L-Valyl-tRNA(Val) + 19 L-Aspartyl-tRNA(Asp) + 11 L-Glutamyl-tRNA(Glu) → 2194 H+ + 2194 Phosphate + 1097 ADP + 1097 GDP + 25 tRNA(Tyr) + 36 tRNA(Ala) + 15 tRNA(Arg) + 22 tRNA(Asn) + 8 tRNA(Cys) + 13 tRNA(Gln) + 23 tRNA(Gly) + 10 tRNA(His) + 47 tRNA(Ile) + 77 tRNA(Leu) + 23 tRNA(Lys) + 14 tRNA(Met) + 51 tRNA(Phe) + 31 tRNA(Pro) + 43 tRNA(Ser) + 26 tRNA(Thr) + 22 tRNA(Trp) + 32 tRNA(Val) + 19 tRNA(Asp) + 11 tRNA (Glu) + PAS_chr2-1_0549_peptide in the cytoplasm. r_PAS_chr2-1_0549_peptide_translation, no gene assigned.
- 498 H2O + 249 ATP + 249 GTP + 4 L-Tyrosyl-tRNA(Tyr) + 8 L-Alanyl-tRNA(Ala) + 5 L-Arginyl-tRNA(Arg) + 6 L-Asparaginyl-tRNA(Asn) + 8 L-Cysteinyl-tRNA(Cys) + 4 L-Glutaminyl-tRNA(Gln) + 6 Glycyl-tRNA(Gly) + L-Histidyl-tRNA(His) + 3 L-Isoleucyl-tRNA(Ile) + 9 L-Leucyl-tRNA(Leu) + 11 L-Lysine-tRNA (Lys) + 4 L-Methionyl-tRNA (Met) + 5 L-Phenylalanyl-tRNA(Phe) + 4 L-Prolyl-tRNA(Pro) + 13 L-Seryl-tRNA(Ser) + 9 L-Threonyl-tRNA(Thr) + 9 L-Valyl-tRNA(Val) + 7 L-Aspartyl-tRNA(Asp) + 8 L-Glutamyl-tRNA(Glu) → 498 H+ + 498 Phosphate + 249 ADP + 249 GDP + 4 tRNA(Tyr) + 8 tRNA(Ala) + 5 tRNA(Arg) + 6 tRNA(Asn) + 8 tRNA(Cys) + 4 tRNA(Gln) + 6 tRNA(Gly) + tRNA(His) + 3 tRNA(Ile) + 9 tRNA(Leu) + 11 tRNA(Lys) + 4 tRNA(Met) + 5 tRNA(Phe) + 4 tRNA(Pro) + 13 tRNA(Ser) + 9 tRNA(Thr) + 9 tRNA(Val) + 7 tRNA(Asp) + 8 tRNA (Glu) + PAS_chr2-1_0554_peptide in the cytoplasm. r_PAS_chr2-1_0554_peptide_translation, no gene assigned.
- 9674 H2O + 4837 ATP + 4837 GTP + 89 L-Tyrosyl-tRNA(Tyr) + 170 L-Alanyl-tRNA(Ala) + 133 L-Arginyl-tRNA(Arg) + 119 L-Asparaginyl-tRNA(Asn) + 28 L-Cysteinyl-tRNA(Cys) + 112 L-Glutaminyl-tRNA(Gln) + 94 Glycyl-tRNA(Gly) + 58 L-Histidyl-tRNA(His) + 172 L-Isoleucyl-tRNA(Ile) + 305 L-Leucyl-tRNA(Leu) + 136 L-Lysine-tRNA (Lys) + 65 L-Methionyl-tRNA (Met) + 80 L-Phenylalanyl-tRNA(Phe) + 97 L-Prolyl-tRNA(Pro) + 183 L-Seryl-tRNA(Ser) + 118 L-Threonyl-tRNA(Thr) + 37 L-Tryptophanyl-tRNA(Trp) + 137 L-Valyl-tRNA(Val) + 123 L-Aspartyl-tRNA(Asp) + 162 L-Glutamyl-tRNA(Glu) → 9674 H+ + 9674 Phosphate + 4837 ADP + 4837 GDP + 89 tRNA(Tyr) + 170 tRNA(Ala) + 133 tRNA(Arg) + 119 tRNA(Asn) + 28 tRNA(Cys) + 112 tRNA(Gln) + 94 tRNA(Gly) + 58 tRNA(His) + 172 tRNA(Ile) + 305 tRNA(Leu) + 136 tRNA(Lys) + 65 tRNA(Met) + 80 tRNA(Phe) + 97 tRNA(Pro) + 183 tRNA(Ser) + 118 tRNA(Thr) + 37 tRNA(Trp) + 137 tRNA(Val) + 123 tRNA(Asp) + 162 tRNA (Glu) + PAS_chr2-1_0557_peptide in the cytoplasm. r_PAS_chr2-1_0557_peptide_translation, no gene assigned.
- 1130 H2O + 565 ATP + 565 GTP + 10 L-Tyrosyl-tRNA(Tyr) + 15 L-Alanyl-tRNA(Ala) + 15 L-Arginyl-tRNA(Arg) + 17 L-Asparaginyl-tRNA(Asn) + 2 L-Cysteinyl-tRNA(Cys) + 16 L-Glutaminyl-tRNA(Gln) + 22 Glycyl-tRNA(Gly) + 8 L-Histidyl-tRNA(His) + 17 L-Isoleucyl-tRNA(Ile) + 24 L-Leucyl-tRNA(Leu) + 18 L-Lysine-tRNA (Lys) + 5 L-Methionyl-tRNA (Met) + 9 L-Phenylalanyl-tRNA(Phe) + 15 L-Prolyl-tRNA(Pro) + 13 L-Seryl-tRNA(Ser) + 10 L-Threonyl-tRNA(Thr) + 8 L-Tryptophanyl-tRNA(Trp) + 21 L-Valyl-tRNA(Val) + 16 L-Aspartyl-tRNA(Asp) + 21 L-Glutamyl-tRNA(Glu) → 1130 H+ + 1130 Phosphate + 565 ADP + 565 GDP + 10 tRNA(Tyr) + 15 tRNA(Ala) + 15 tRNA(Arg) + 17 tRNA(Asn) + 2 tRNA(Cys) + 16 tRNA(Gln) + 22 tRNA(Gly) + 8 tRNA(His) + 17 tRNA(Ile) + 24 tRNA(Leu) + 18 tRNA(Lys) + 5 tRNA(Met) + 9 tRNA(Phe) + 15 tRNA(Pro) + 13 tRNA(Ser) + 10 tRNA(Thr) + 8 tRNA(Trp) + 21 tRNA(Val) + 16 tRNA(Asp) + 21 tRNA (Glu) + PAS_chr2-1_0573_peptide in the cytoplasm. r_PAS_chr2-1_0573_peptide_translation, no gene assigned.
- 1202 H2O + 601 ATP + 601 GTP + 15 L-Tyrosyl-tRNA(Tyr) + 21 L-Alanyl-tRNA(Ala) + 10 L-Arginyl-tRNA(Arg) + 6 L-Asparaginyl-tRNA(Asn) + 4 L-Cysteinyl-tRNA(Cys) + 13 L-Glutaminyl-tRNA(Gln) + 19 Glycyl-tRNA(Gly) + 5 L-Histidyl-tRNA(His) + 16 L-Isoleucyl-tRNA(Ile) + 34 L-Leucyl-tRNA(Leu) + 22 L-Lysine-tRNA (Lys) + 10 L-Methionyl-tRNA (Met) + 13 L-Phenylalanyl-tRNA(Phe) + 11 L-Prolyl-tRNA(Pro) + 15 L-Seryl-tRNA(Ser) + 17 L-Threonyl-tRNA(Thr) + 2 L-Tryptophanyl-tRNA(Trp) + 19 L-Valyl-tRNA(Val) + 21 L-Aspartyl-tRNA(Asp) + 27 L-Glutamyl-tRNA(Glu) → 1202 H+ + 1202 Phosphate + 601 ADP + 601 GDP + 15 tRNA(Tyr) + 21 tRNA(Ala) + 10 tRNA(Arg) + 6 tRNA(Asn) + 4 tRNA(Cys) + 13 tRNA(Gln) + 19 tRNA(Gly) + 5 tRNA(His) + 16 tRNA(Ile) + 34 tRNA(Leu) + 22 tRNA(Lys) + 10 tRNA(Met) + 13 tRNA(Phe) + 11 tRNA(Pro) + 15 tRNA(Ser) + 17 tRNA(Thr) + 2 tRNA(Trp) + 19 tRNA(Val) + 21 tRNA(Asp) + 27 tRNA (Glu) + PAS_chr2-1_0577_peptide in the cytoplasm. r_PAS_chr2-1_0577_peptide_translation, no gene assigned.
- 1734 H2O + 867 ATP + 867 GTP + 16 L-Tyrosyl-tRNA(Tyr) + 29 L-Alanyl-tRNA(Ala) + 18 L-Arginyl-tRNA(Arg) + 12 L-Asparaginyl-tRNA(Asn) + 2 L-Cysteinyl-tRNA(Cys) + 13 L-Glutaminyl-tRNA(Gln) + 31 Glycyl-tRNA(Gly) + 7 L-Histidyl-tRNA(His) + 36 L-Isoleucyl-tRNA(Ile) + 38 L-Leucyl-tRNA(Leu) + 35 L-Lysine-tRNA (Lys) + 12 L-Methionyl-tRNA (Met) + 24 L-Phenylalanyl-tRNA(Phe) + 14 L-Prolyl-tRNA(Pro) + 21 L-Seryl-tRNA(Ser) + 34 L-Threonyl-tRNA(Thr) + 5 L-Tryptophanyl-tRNA(Trp) + 25 L-Valyl-tRNA(Val) + 33 L-Aspartyl-tRNA(Asp) + 28 L-Glutamyl-tRNA(Glu) → 1734 H+ + 1734 Phosphate + 867 ADP + 867 GDP + 16 tRNA(Tyr) + 29 tRNA(Ala) + 18 tRNA(Arg) + 12 tRNA(Asn) + 2 tRNA(Cys) + 13 tRNA(Gln) + 31 tRNA(Gly) + 7 tRNA(His) + 36 tRNA(Ile) + 38 tRNA(Leu) + 35 tRNA(Lys) + 12 tRNA(Met) + 24 tRNA(Phe) + 14 tRNA(Pro) + 21 tRNA(Ser) + 34 tRNA(Thr) + 5 tRNA(Trp) + 25 tRNA(Val) + 33 tRNA(Asp) + 28 tRNA (Glu) + PAS_chr2-1_0580_peptide in the cytoplasm. r_PAS_chr2-1_0580_peptide_translation, no gene assigned.
- 1446 H2O + 723 ATP + 723 GTP + 9 L-Tyrosyl-tRNA(Tyr) + 25 L-Alanyl-tRNA(Ala) + 5 L-Arginyl-tRNA(Arg) + 16 L-Asparaginyl-tRNA(Asn) + 4 L-Cysteinyl-tRNA(Cys) + 15 L-Glutaminyl-tRNA(Gln) + 18 Glycyl-tRNA(Gly) + 13 L-Histidyl-tRNA(His) + 23 L-Isoleucyl-tRNA(Ile) + 36 L-Leucyl-tRNA(Leu) + 31 L-Lysine-tRNA (Lys) + 7 L-Methionyl-tRNA (Met) + 19 L-Phenylalanyl-tRNA(Phe) + 23 L-Prolyl-tRNA(Pro) + 20 L-Seryl-tRNA(Ser) + 26 L-Threonyl-tRNA(Thr) + 3 L-Tryptophanyl-tRNA(Trp) + 27 L-Valyl-tRNA(Val) + 21 L-Aspartyl-tRNA(Asp) + 20 L-Glutamyl-tRNA(Glu) → 1446 H+ + 1446 Phosphate + 723 ADP + 723 GDP + 9 tRNA(Tyr) + 25 tRNA(Ala) + 5 tRNA(Arg) + 16 tRNA(Asn) + 4 tRNA(Cys) + 15 tRNA(Gln) + 18 tRNA(Gly) + 13 tRNA(His) + 23 tRNA(Ile) + 36 tRNA(Leu) + 31 tRNA(Lys) + 7 tRNA(Met) + 19 tRNA(Phe) + 23 tRNA(Pro) + 20 tRNA(Ser) + 26 tRNA(Thr) + 3 tRNA(Trp) + 27 tRNA(Val) + 21 tRNA(Asp) + 20 tRNA (Glu) + PAS_chr2-1_0593_peptide in the cytoplasm. r_PAS_chr2-1_0593_peptide_translation, no gene assigned.
- 250 H2O + 125 ATP + 125 GTP + L-Tyrosyl-tRNA(Tyr) + 6 L-Alanyl-tRNA(Ala) + 5 L-Arginyl-tRNA(Arg) + 2 L-Asparaginyl-tRNA(Asn) + 2 L-Glutaminyl-tRNA(Gln) + 4 Glycyl-tRNA(Gly) + 5 L-Isoleucyl-tRNA(Ile) + 4 L-Leucyl-tRNA(Leu) + 7 L-Lysine-tRNA (Lys) + 2 L-Methionyl-tRNA (Met) + 2 L-Phenylalanyl-tRNA(Phe) + 8 L-Seryl-tRNA(Ser) + 3 L-Threonyl-tRNA(Thr) + L-Tryptophanyl-tRNA(Trp) + 4 L-Valyl-tRNA(Val) + 3 L-Aspartyl-tRNA(Asp) + 3 L-Glutamyl-tRNA(Glu) → 250 H+ + 250 Phosphate + 125 ADP + 125 GDP + tRNA(Tyr) + 6 tRNA(Ala) + 5 tRNA(Arg) + 2 tRNA(Asn) + 2 tRNA(Gln) + 4 tRNA(Gly) + 5 tRNA(Ile) + 4 tRNA(Leu) + 7 tRNA(Lys) + 2 tRNA(Met) + 2 tRNA(Phe) + 8 tRNA(Ser) + 3 tRNA(Thr) + tRNA(Trp) + 4 tRNA(Val) + 3 tRNA(Asp) + 3 tRNA (Glu) + PAS_chr2-1_0612_peptide in the cytoplasm. r_PAS_chr2-1_0612_peptide_translation, no gene assigned.
- 1318 H2O + 659 ATP + 659 GTP + 6 L-Tyrosyl-tRNA(Tyr) + 21 L-Alanyl-tRNA(Ala) + 18 L-Arginyl-tRNA(Arg) + 25 L-Asparaginyl-tRNA(Asn) + 3 L-Cysteinyl-tRNA(Cys) + 17 L-Glutaminyl-tRNA(Gln) + 17 Glycyl-tRNA(Gly) + 4 L-Histidyl-tRNA(His) + 22 L-Isoleucyl-tRNA(Ile) + 32 L-Leucyl-tRNA(Leu) + 29 L-Lysine-tRNA (Lys) + 10 L-Methionyl-tRNA (Met) + 17 L-Phenylalanyl-tRNA(Phe) + 19 L-Prolyl-tRNA(Pro) + 18 L-Seryl-tRNA(Ser) + 13 L-Threonyl-tRNA(Thr) + 2 L-Tryptophanyl-tRNA(Trp) + 25 L-Valyl-tRNA(Val) + 16 L-Aspartyl-tRNA(Asp) + 15 L-Glutamyl-tRNA(Glu) → 1318 H+ + 1318 Phosphate + 659 ADP + 659 GDP + 6 tRNA(Tyr) + 21 tRNA(Ala) + 18 tRNA(Arg) + 25 tRNA(Asn) + 3 tRNA(Cys) + 17 tRNA(Gln) + 17 tRNA(Gly) + 4 tRNA(His) + 22 tRNA(Ile) + 32 tRNA(Leu) + 29 tRNA(Lys) + 10 tRNA(Met) + 17 tRNA(Phe) + 19 tRNA(Pro) + 18 tRNA(Ser) + 13 tRNA(Thr) + 2 tRNA(Trp) + 25 tRNA(Val) + 16 tRNA(Asp) + 15 tRNA (Glu) + PAS_chr2-1_0615_peptide in the cytoplasm. r_PAS_chr2-1_0615_peptide_translation, no gene assigned.
- 2790 H2O + 1395 ATP + 1395 GTP + 17 L-Tyrosyl-tRNA(Tyr) + 42 L-Alanyl-tRNA(Ala) + 31 L-Arginyl-tRNA(Arg) + 30 L-Asparaginyl-tRNA(Asn) + 11 L-Cysteinyl-tRNA(Cys) + 26 L-Glutaminyl-tRNA(Gln) + 47 Glycyl-tRNA(Gly) + 21 L-Histidyl-tRNA(His) + 52 L-Isoleucyl-tRNA(Ile) + 66 L-Leucyl-tRNA(Leu) + 46 L-Lysine-tRNA (Lys) + 15 L-Methionyl-tRNA (Met) + 31 L-Phenylalanyl-tRNA(Phe) + 27 L-Prolyl-tRNA(Pro) + 55 L-Seryl-tRNA(Ser) + 35 L-Threonyl-tRNA(Thr) + 3 L-Tryptophanyl-tRNA(Trp) + 52 L-Valyl-tRNA(Val) + 45 L-Aspartyl-tRNA(Asp) + 45 L-Glutamyl-tRNA(Glu) → 2790 H+ + 2790 Phosphate + 1395 ADP + 1395 GDP + 17 tRNA(Tyr) + 42 tRNA(Ala) + 31 tRNA(Arg) + 30 tRNA(Asn) + 11 tRNA(Cys) + 26 tRNA(Gln) + 47 tRNA(Gly) + 21 tRNA(His) + 52 tRNA(Ile) + 66 tRNA(Leu) + 46 tRNA(Lys) + 15 tRNA(Met) + 31 tRNA(Phe) + 27 tRNA(Pro) + 55 tRNA(Ser) + 35 tRNA(Thr) + 3 tRNA(Trp) + 52 tRNA(Val) + 45 tRNA(Asp) + 45 tRNA (Glu) + PAS_chr2-1_0626_peptide in the cytoplasm. r_PAS_chr2-1_0626_peptide_translation, no gene assigned.
- 1378 H2O + 689 ATP + 689 GTP + 21 L-Tyrosyl-tRNA(Tyr) + 19 L-Alanyl-tRNA(Ala) + 14 L-Arginyl-tRNA(Arg) + 17 L-Asparaginyl-tRNA(Asn) + 3 L-Cysteinyl-tRNA(Cys) + 16 L-Glutaminyl-tRNA(Gln) + 20 Glycyl-tRNA(Gly) + 4 L-Histidyl-tRNA(His) + 26 L-Isoleucyl-tRNA(Ile) + 37 L-Leucyl-tRNA(Leu) + 20 L-Lysine-tRNA (Lys) + 6 L-Methionyl-tRNA (Met) + 16 L-Phenylalanyl-tRNA(Phe) + 11 L-Prolyl-tRNA(Pro) + 29 L-Seryl-tRNA(Ser) + 20 L-Threonyl-tRNA(Thr) + 3 L-Tryptophanyl-tRNA(Trp) + 27 L-Valyl-tRNA(Val) + 23 L-Aspartyl-tRNA(Asp) + 12 L-Glutamyl-tRNA(Glu) → 1378 H+ + 1378 Phosphate + 689 ADP + 689 GDP + 21 tRNA(Tyr) + 19 tRNA(Ala) + 14 tRNA(Arg) + 17 tRNA(Asn) + 3 tRNA(Cys) + 16 tRNA(Gln) + 20 tRNA(Gly) + 4 tRNA(His) + 26 tRNA(Ile) + 37 tRNA(Leu) + 20 tRNA(Lys) + 6 tRNA(Met) + 16 tRNA(Phe) + 11 tRNA(Pro) + 29 tRNA(Ser) + 20 tRNA(Thr) + 3 tRNA(Trp) + 27 tRNA(Val) + 23 tRNA(Asp) + 12 tRNA (Glu) + PAS_chr2-1_0628_peptide in the cytoplasm. r_PAS_chr2-1_0628_peptide_translation, no gene assigned.
- 1502 H2O + 751 ATP + 751 GTP + 9 L-Tyrosyl-tRNA(Tyr) + 28 L-Alanyl-tRNA(Ala) + 22 L-Arginyl-tRNA(Arg) + 18 L-Asparaginyl-tRNA(Asn) + 5 L-Cysteinyl-tRNA(Cys) + 19 L-Glutaminyl-tRNA(Gln) + 34 Glycyl-tRNA(Gly) + 6 L-Histidyl-tRNA(His) + 23 L-Isoleucyl-tRNA(Ile) + 19 L-Leucyl-tRNA(Leu) + 19 L-Lysine-tRNA (Lys) + 8 L-Methionyl-tRNA (Met) + 14 L-Phenylalanyl-tRNA(Phe) + 23 L-Prolyl-tRNA(Pro) + 27 L-Seryl-tRNA(Ser) + 25 L-Threonyl-tRNA(Thr) + 33 L-Valyl-tRNA(Val) + 18 L-Aspartyl-tRNA(Asp) + 25 L-Glutamyl-tRNA(Glu) → 1502 H+ + 1502 Phosphate + 751 ADP + 751 GDP + 9 tRNA(Tyr) + 28 tRNA(Ala) + 22 tRNA(Arg) + 18 tRNA(Asn) + 5 tRNA(Cys) + 19 tRNA(Gln) + 34 tRNA(Gly) + 6 tRNA(His) + 23 tRNA(Ile) + 19 tRNA(Leu) + 19 tRNA(Lys) + 8 tRNA(Met) + 14 tRNA(Phe) + 23 tRNA(Pro) + 27 tRNA(Ser) + 25 tRNA(Thr) + 33 tRNA(Val) + 18 tRNA(Asp) + 25 tRNA (Glu) + PAS_chr2-1_0637_peptide in the cytoplasm. r_PAS_chr2-1_0637_peptide_translation, no gene assigned.
- 2182 H2O + 1091 ATP + 1091 GTP + 27 L-Tyrosyl-tRNA(Tyr) + 35 L-Alanyl-tRNA(Ala) + 21 L-Arginyl-tRNA(Arg) + 20 L-Asparaginyl-tRNA(Asn) + 9 L-Cysteinyl-tRNA(Cys) + 17 L-Glutaminyl-tRNA(Gln) + 42 Glycyl-tRNA(Gly) + 6 L-Histidyl-tRNA(His) + 44 L-Isoleucyl-tRNA(Ile) + 42 L-Leucyl-tRNA(Leu) + 19 L-Lysine-tRNA (Lys) + 14 L-Methionyl-tRNA (Met) + 50 L-Phenylalanyl-tRNA(Phe) + 20 L-Prolyl-tRNA(Pro) + 44 L-Seryl-tRNA(Ser) + 37 L-Threonyl-tRNA(Thr) + 16 L-Tryptophanyl-tRNA(Trp) + 41 L-Valyl-tRNA(Val) + 18 L-Aspartyl-tRNA(Asp) + 23 L-Glutamyl-tRNA(Glu) → 2182 H+ + 2182 Phosphate + 1091 ADP + 1091 GDP + 27 tRNA(Tyr) + 35 tRNA(Ala) + 21 tRNA(Arg) + 20 tRNA(Asn) + 9 tRNA(Cys) + 17 tRNA(Gln) + 42 tRNA(Gly) + 6 tRNA(His) + 44 tRNA(Ile) + 42 tRNA(Leu) + 19 tRNA(Lys) + 14 tRNA(Met) + 50 tRNA(Phe) + 20 tRNA(Pro) + 44 tRNA(Ser) + 37 tRNA(Thr) + 16 tRNA(Trp) + 41 tRNA(Val) + 18 tRNA(Asp) + 23 tRNA (Glu) + PAS_chr2-1_0649_peptide in the cytoplasm. r_PAS_chr2-1_0649_peptide_translation, no gene assigned.
- 3546 H2O + 1773 ATP + 1773 GTP + 29 L-Tyrosyl-tRNA(Tyr) + 54 L-Alanyl-tRNA(Ala) + 28 L-Arginyl-tRNA(Arg) + 49 L-Asparaginyl-tRNA(Asn) + 8 L-Cysteinyl-tRNA(Cys) + 31 L-Glutaminyl-tRNA(Gln) + 38 Glycyl-tRNA(Gly) + 13 L-Histidyl-tRNA(His) + 55 L-Isoleucyl-tRNA(Ile) + 95 L-Leucyl-tRNA(Leu) + 58 L-Lysine-tRNA (Lys) + 12 L-Methionyl-tRNA (Met) + 48 L-Phenylalanyl-tRNA(Phe) + 30 L-Prolyl-tRNA(Pro) + 74 L-Seryl-tRNA(Ser) + 64 L-Threonyl-tRNA(Thr) + 16 L-Tryptophanyl-tRNA(Trp) + 73 L-Valyl-tRNA(Val) + 58 L-Aspartyl-tRNA(Asp) + 53 L-Glutamyl-tRNA(Glu) → 3546 H+ + 3546 Phosphate + 1773 ADP + 1773 GDP + 29 tRNA(Tyr) + 54 tRNA(Ala) + 28 tRNA(Arg) + 49 tRNA(Asn) + 8 tRNA(Cys) + 31 tRNA(Gln) + 38 tRNA(Gly) + 13 tRNA(His) + 55 tRNA(Ile) + 95 tRNA(Leu) + 58 tRNA(Lys) + 12 tRNA(Met) + 48 tRNA(Phe) + 30 tRNA(Pro) + 74 tRNA(Ser) + 64 tRNA(Thr) + 16 tRNA(Trp) + 73 tRNA(Val) + 58 tRNA(Asp) + 53 tRNA (Glu) + PAS_chr2-1_0652_peptide in the cytoplasm. r_PAS_chr2-1_0652_peptide_translation, no gene assigned.
- 1882 H2O + 941 ATP + 941 GTP + 14 L-Tyrosyl-tRNA(Tyr) + 41 L-Alanyl-tRNA(Ala) + 15 L-Arginyl-tRNA(Arg) + 28 L-Asparaginyl-tRNA(Asn) + 3 L-Cysteinyl-tRNA(Cys) + 18 L-Glutaminyl-tRNA(Gln) + 33 Glycyl-tRNA(Gly) + 11 L-Histidyl-tRNA(His) + 36 L-Isoleucyl-tRNA(Ile) + 49 L-Leucyl-tRNA(Leu) + 28 L-Lysine-tRNA (Lys) + 9 L-Methionyl-tRNA (Met) + 13 L-Phenylalanyl-tRNA(Phe) + 18 L-Prolyl-tRNA(Pro) + 39 L-Seryl-tRNA(Ser) + 26 L-Threonyl-tRNA(Thr) + 3 L-Tryptophanyl-tRNA(Trp) + 35 L-Valyl-tRNA(Val) + 21 L-Aspartyl-tRNA(Asp) + 30 L-Glutamyl-tRNA(Glu) → 1882 H+ + 1882 Phosphate + 941 ADP + 941 GDP + 14 tRNA(Tyr) + 41 tRNA(Ala) + 15 tRNA(Arg) + 28 tRNA(Asn) + 3 tRNA(Cys) + 18 tRNA(Gln) + 33 tRNA(Gly) + 11 tRNA(His) + 36 tRNA(Ile) + 49 tRNA(Leu) + 28 tRNA(Lys) + 9 tRNA(Met) + 13 tRNA(Phe) + 18 tRNA(Pro) + 39 tRNA(Ser) + 26 tRNA(Thr) + 3 tRNA(Trp) + 35 tRNA(Val) + 21 tRNA(Asp) + 30 tRNA (Glu) + PAS_chr2-1_0657_peptide in the cytoplasm. r_PAS_chr2-1_0657_peptide_translation, no gene assigned.
- 2306 H2O + 1153 ATP + 1153 GTP + 30 L-Tyrosyl-tRNA(Tyr) + 49 L-Alanyl-tRNA(Ala) + 22 L-Arginyl-tRNA(Arg) + 21 L-Asparaginyl-tRNA(Asn) + 9 L-Cysteinyl-tRNA(Cys) + 6 L-Glutaminyl-tRNA(Gln) + 48 Glycyl-tRNA(Gly) + 8 L-Histidyl-tRNA(His) + 61 L-Isoleucyl-tRNA(Ile) + 54 L-Leucyl-tRNA(Leu) + 23 L-Lysine-tRNA (Lys) + 11 L-Methionyl-tRNA (Met) + 42 L-Phenylalanyl-tRNA(Phe) + 22 L-Prolyl-tRNA(Pro) + 44 L-Seryl-tRNA(Ser) + 35 L-Threonyl-tRNA(Thr) + 13 L-Tryptophanyl-tRNA(Trp) + 38 L-Valyl-tRNA(Val) + 13 L-Aspartyl-tRNA(Asp) + 27 L-Glutamyl-tRNA(Glu) → 2306 H+ + 2306 Phosphate + 1153 ADP + 1153 GDP + 30 tRNA(Tyr) + 49 tRNA(Ala) + 22 tRNA(Arg) + 21 tRNA(Asn) + 9 tRNA(Cys) + 6 tRNA(Gln) + 48 tRNA(Gly) + 8 tRNA(His) + 61 tRNA(Ile) + 54 tRNA(Leu) + 23 tRNA(Lys) + 11 tRNA(Met) + 42 tRNA(Phe) + 22 tRNA(Pro) + 44 tRNA(Ser) + 35 tRNA(Thr) + 13 tRNA(Trp) + 38 tRNA(Val) + 13 tRNA(Asp) + 27 tRNA (Glu) + PAS_chr2-1_0659_peptide in the cytoplasm. r_PAS_chr2-1_0659_peptide_translation, no gene assigned.
- 2306 H2O + 1153 ATP + 1153 GTP + 18 L-Tyrosyl-tRNA(Tyr) + 56 L-Alanyl-tRNA(Ala) + 25 L-Arginyl-tRNA(Arg) + 26 L-Asparaginyl-tRNA(Asn) + 3 L-Cysteinyl-tRNA(Cys) + 17 L-Glutaminyl-tRNA(Gln) + 35 Glycyl-tRNA(Gly) + 13 L-Histidyl-tRNA(His) + 35 L-Isoleucyl-tRNA(Ile) + 54 L-Leucyl-tRNA(Leu) + 45 L-Lysine-tRNA (Lys) + 6 L-Methionyl-tRNA (Met) + 23 L-Phenylalanyl-tRNA(Phe) + 26 L-Prolyl-tRNA(Pro) + 48 L-Seryl-tRNA(Ser) + 28 L-Threonyl-tRNA(Thr) + 5 L-Tryptophanyl-tRNA(Trp) + 41 L-Valyl-tRNA(Val) + 34 L-Aspartyl-tRNA(Asp) + 38 L-Glutamyl-tRNA(Glu) → 2306 H+ + 2306 Phosphate + 1153 ADP + 1153 GDP + 18 tRNA(Tyr) + 56 tRNA(Ala) + 25 tRNA(Arg) + 26 tRNA(Asn) + 3 tRNA(Cys) + 17 tRNA(Gln) + 35 tRNA(Gly) + 13 tRNA(His) + 35 tRNA(Ile) + 54 tRNA(Leu) + 45 tRNA(Lys) + 6 tRNA(Met) + 23 tRNA(Phe) + 26 tRNA(Pro) + 48 tRNA(Ser) + 28 tRNA(Thr) + 5 tRNA(Trp) + 41 tRNA(Val) + 34 tRNA(Asp) + 38 tRNA (Glu) + PAS_chr2-1_0660_peptide in the cytoplasm. r_PAS_chr2-1_0660_peptide_translation, no gene assigned.
- 7518 H2O + 3759 ATP + 3759 GTP + 100 L-Tyrosyl-tRNA(Tyr) + 142 L-Alanyl-tRNA(Ala) + 114 L-Arginyl-tRNA(Arg) + 86 L-Asparaginyl-tRNA(Asn) + 29 L-Cysteinyl-tRNA(Cys) + 78 L-Glutaminyl-tRNA(Gln) + 119 Glycyl-tRNA(Gly) + 41 L-Histidyl-tRNA(His) + 121 L-Isoleucyl-tRNA(Ile) + 179 L-Leucyl-tRNA(Leu) + 72 L-Lysine-tRNA (Lys) + 52 L-Methionyl-tRNA (Met) + 116 L-Phenylalanyl-tRNA(Phe) + 84 L-Prolyl-tRNA(Pro) + 120 L-Seryl-tRNA(Ser) + 94 L-Threonyl-tRNA(Thr) + 40 L-Tryptophanyl-tRNA(Trp) + 107 L-Valyl-tRNA(Val) + 87 L-Aspartyl-tRNA(Asp) + 98 L-Glutamyl-tRNA(Glu) → 7518 H+ + 7518 Phosphate + 3759 ADP + 3759 GDP + 100 tRNA(Tyr) + 142 tRNA(Ala) + 114 tRNA(Arg) + 86 tRNA(Asn) + 29 tRNA(Cys) + 78 tRNA(Gln) + 119 tRNA(Gly) + 41 tRNA(His) + 121 tRNA(Ile) + 179 tRNA(Leu) + 72 tRNA(Lys) + 52 tRNA(Met) + 116 tRNA(Phe) + 84 tRNA(Pro) + 120 tRNA(Ser) + 94 tRNA(Thr) + 40 tRNA(Trp) + 107 tRNA(Val) + 87 tRNA(Asp) + 98 tRNA (Glu) + PAS_chr2-1_0661_peptide in the cytoplasm. r_PAS_chr2-1_0661_peptide_translation, no gene assigned.
- 2718 H2O + 1359 ATP + 1359 GTP + 31 L-Tyrosyl-tRNA(Tyr) + 34 L-Alanyl-tRNA(Ala) + 39 L-Arginyl-tRNA(Arg) + 32 L-Asparaginyl-tRNA(Asn) + 11 L-Cysteinyl-tRNA(Cys) + 22 L-Glutaminyl-tRNA(Gln) + 42 Glycyl-tRNA(Gly) + 17 L-Histidyl-tRNA(His) + 37 L-Isoleucyl-tRNA(Ile) + 73 L-Leucyl-tRNA(Leu) + 33 L-Lysine-tRNA (Lys) + 10 L-Methionyl-tRNA (Met) + 31 L-Phenylalanyl-tRNA(Phe) + 26 L-Prolyl-tRNA(Pro) + 54 L-Seryl-tRNA(Ser) + 39 L-Threonyl-tRNA(Thr) + 13 L-Tryptophanyl-tRNA(Trp) + 39 L-Valyl-tRNA(Val) + 50 L-Aspartyl-tRNA(Asp) + 46 L-Glutamyl-tRNA(Glu) → 2718 H+ + 2718 Phosphate + 1359 ADP + 1359 GDP + 31 tRNA(Tyr) + 34 tRNA(Ala) + 39 tRNA(Arg) + 32 tRNA(Asn) + 11 tRNA(Cys) + 22 tRNA(Gln) + 42 tRNA(Gly) + 17 tRNA(His) + 37 tRNA(Ile) + 73 tRNA(Leu) + 33 tRNA(Lys) + 10 tRNA(Met) + 31 tRNA(Phe) + 26 tRNA(Pro) + 54 tRNA(Ser) + 39 tRNA(Thr) + 13 tRNA(Trp) + 39 tRNA(Val) + 50 tRNA(Asp) + 46 tRNA (Glu) + PAS_chr2-1_0667_peptide in the cytoplasm. r_PAS_chr2-1_0667_peptide_translation, no gene assigned.
- 3226 H2O + 1613 ATP + 1613 GTP + 31 L-Tyrosyl-tRNA(Tyr) + 31 L-Alanyl-tRNA(Ala) + 46 L-Arginyl-tRNA(Arg) + 50 L-Asparaginyl-tRNA(Asn) + 16 L-Glutaminyl-tRNA(Gln) + 22 Glycyl-tRNA(Gly) + 19 L-Histidyl-tRNA(His) + 44 L-Isoleucyl-tRNA(Ile) + 91 L-Leucyl-tRNA(Leu) + 65 L-Lysine-tRNA (Lys) + 11 L-Methionyl-tRNA (Met) + 46 L-Phenylalanyl-tRNA(Phe) + 36 L-Prolyl-tRNA(Pro) + 66 L-Seryl-tRNA(Ser) + 42 L-Threonyl-tRNA(Thr) + 12 L-Tryptophanyl-tRNA(Trp) + 49 L-Valyl-tRNA(Val) + 69 L-Aspartyl-tRNA(Asp) + 60 L-Glutamyl-tRNA(Glu) → 3226 H+ + 3226 Phosphate + 1613 ADP + 1613 GDP + 31 tRNA(Tyr) + 31 tRNA(Ala) + 46 tRNA(Arg) + 50 tRNA(Asn) + 16 tRNA(Gln) + 22 tRNA(Gly) + 19 tRNA(His) + 44 tRNA(Ile) + 91 tRNA(Leu) + 65 tRNA(Lys) + 11 tRNA(Met) + 46 tRNA(Phe) + 36 tRNA(Pro) + 66 tRNA(Ser) + 42 tRNA(Thr) + 12 tRNA(Trp) + 49 tRNA(Val) + 69 tRNA(Asp) + 60 tRNA (Glu) + PAS_chr2-1_0668_peptide in the cytoplasm. r_PAS_chr2-1_0668_peptide_translation, no gene assigned.
- 1850 H2O + 925 ATP + 925 GTP + 21 L-Tyrosyl-tRNA(Tyr) + 17 L-Alanyl-tRNA(Ala) + 30 L-Arginyl-tRNA(Arg) + 23 L-Asparaginyl-tRNA(Asn) + 5 L-Cysteinyl-tRNA(Cys) + 19 L-Glutaminyl-tRNA(Gln) + 25 Glycyl-tRNA(Gly) + 16 L-Histidyl-tRNA(His) + 33 L-Isoleucyl-tRNA(Ile) + 40 L-Leucyl-tRNA(Leu) + 29 L-Lysine-tRNA (Lys) + 13 L-Methionyl-tRNA (Met) + 22 L-Phenylalanyl-tRNA(Phe) + 21 L-Prolyl-tRNA(Pro) + 39 L-Seryl-tRNA(Ser) + 21 L-Threonyl-tRNA(Thr) + 7 L-Tryptophanyl-tRNA(Trp) + 23 L-Valyl-tRNA(Val) + 29 L-Aspartyl-tRNA(Asp) + 29 L-Glutamyl-tRNA(Glu) → 1850 H+ + 1850 Phosphate + 925 ADP + 925 GDP + 21 tRNA(Tyr) + 17 tRNA(Ala) + 30 tRNA(Arg) + 23 tRNA(Asn) + 5 tRNA(Cys) + 19 tRNA(Gln) + 25 tRNA(Gly) + 16 tRNA(His) + 33 tRNA(Ile) + 40 tRNA(Leu) + 29 tRNA(Lys) + 13 tRNA(Met) + 22 tRNA(Phe) + 21 tRNA(Pro) + 39 tRNA(Ser) + 21 tRNA(Thr) + 7 tRNA(Trp) + 23 tRNA(Val) + 29 tRNA(Asp) + 29 tRNA (Glu) + PAS_chr2-1_0673_peptide in the cytoplasm. r_PAS_chr2-1_0673_peptide_translation, no gene assigned.
- 2826 H2O + 1413 ATP + 1413 GTP + 21 L-Tyrosyl-tRNA(Tyr) + 72 L-Alanyl-tRNA(Ala) + 29 L-Arginyl-tRNA(Arg) + 24 L-Asparaginyl-tRNA(Asn) + 8 L-Cysteinyl-tRNA(Cys) + 29 L-Glutaminyl-tRNA(Gln) + 66 Glycyl-tRNA(Gly) + 15 L-Histidyl-tRNA(His) + 48 L-Isoleucyl-tRNA(Ile) + 53 L-Leucyl-tRNA(Leu) + 39 L-Lysine-tRNA (Lys) + 12 L-Methionyl-tRNA (Met) + 28 L-Phenylalanyl-tRNA(Phe) + 32 L-Prolyl-tRNA(Pro) + 46 L-Seryl-tRNA(Ser) + 46 L-Threonyl-tRNA(Thr) + 5 L-Tryptophanyl-tRNA(Trp) + 51 L-Valyl-tRNA(Val) + 40 L-Aspartyl-tRNA(Asp) + 42 L-Glutamyl-tRNA(Glu) → 2826 H+ + 2826 Phosphate + 1413 ADP + 1413 GDP + 21 tRNA(Tyr) + 72 tRNA(Ala) + 29 tRNA(Arg) + 24 tRNA(Asn) + 8 tRNA(Cys) + 29 tRNA(Gln) + 66 tRNA(Gly) + 15 tRNA(His) + 48 tRNA(Ile) + 53 tRNA(Leu) + 39 tRNA(Lys) + 12 tRNA(Met) + 28 tRNA(Phe) + 32 tRNA(Pro) + 46 tRNA(Ser) + 46 tRNA(Thr) + 5 tRNA(Trp) + 51 tRNA(Val) + 40 tRNA(Asp) + 42 tRNA (Glu) + PAS_chr2-1_0679_peptide in the cytoplasm. r_PAS_chr2-1_0679_peptide_translation, no gene assigned.
- 826 H2O + 413 ATP + 413 GTP + 7 L-Tyrosyl-tRNA(Tyr) + 15 L-Alanyl-tRNA(Ala) + 9 L-Arginyl-tRNA(Arg) + 7 L-Asparaginyl-tRNA(Asn) + L-Cysteinyl-tRNA(Cys) + 9 L-Glutaminyl-tRNA(Gln) + 16 Glycyl-tRNA(Gly) + 6 L-Histidyl-tRNA(His) + 21 L-Isoleucyl-tRNA(Ile) + 15 L-Leucyl-tRNA(Leu) + 17 L-Lysine-tRNA (Lys) + 5 L-Methionyl-tRNA (Met) + 9 L-Phenylalanyl-tRNA(Phe) + 7 L-Prolyl-tRNA(Pro) + 8 L-Seryl-tRNA(Ser) + 6 L-Threonyl-tRNA(Thr) + 3 L-Tryptophanyl-tRNA(Trp) + 12 L-Valyl-tRNA(Val) + 16 L-Aspartyl-tRNA(Asp) + 17 L-Glutamyl-tRNA(Glu) → 826 H+ + 826 Phosphate + 413 ADP + 413 GDP + 7 tRNA(Tyr) + 15 tRNA(Ala) + 9 tRNA(Arg) + 7 tRNA(Asn) + tRNA(Cys) + 9 tRNA(Gln) + 16 tRNA(Gly) + 6 tRNA(His) + 21 tRNA(Ile) + 15 tRNA(Leu) + 17 tRNA(Lys) + 5 tRNA(Met) + 9 tRNA(Phe) + 7 tRNA(Pro) + 8 tRNA(Ser) + 6 tRNA(Thr) + 3 tRNA(Trp) + 12 tRNA(Val) + 16 tRNA(Asp) + 17 tRNA (Glu) + PAS_chr2-1_0681_peptide in the cytoplasm. r_PAS_chr2-1_0681_peptide_translation, no gene assigned.
- 1566 H2O + 783 ATP + 783 GTP + 12 L-Tyrosyl-tRNA(Tyr) + 17 L-Alanyl-tRNA(Ala) + 17 L-Arginyl-tRNA(Arg) + 27 L-Asparaginyl-tRNA(Asn) + 11 L-Cysteinyl-tRNA(Cys) + 15 L-Glutaminyl-tRNA(Gln) + 23 Glycyl-tRNA(Gly) + 2 L-Histidyl-tRNA(His) + 35 L-Isoleucyl-tRNA(Ile) + 50 L-Leucyl-tRNA(Leu) + 22 L-Lysine-tRNA (Lys) + 6 L-Methionyl-tRNA (Met) + 11 L-Phenylalanyl-tRNA(Phe) + 21 L-Prolyl-tRNA(Pro) + 28 L-Seryl-tRNA(Ser) + 24 L-Threonyl-tRNA(Thr) + L-Tryptophanyl-tRNA(Trp) + 22 L-Valyl-tRNA(Val) + 20 L-Aspartyl-tRNA(Asp) + 27 L-Glutamyl-tRNA(Glu) → 1566 H+ + 1566 Phosphate + 783 ADP + 783 GDP + 12 tRNA(Tyr) + 17 tRNA(Ala) + 17 tRNA(Arg) + 27 tRNA(Asn) + 11 tRNA(Cys) + 15 tRNA(Gln) + 23 tRNA(Gly) + 2 tRNA(His) + 35 tRNA(Ile) + 50 tRNA(Leu) + 22 tRNA(Lys) + 6 tRNA(Met) + 11 tRNA(Phe) + 21 tRNA(Pro) + 28 tRNA(Ser) + 24 tRNA(Thr) + tRNA(Trp) + 22 tRNA(Val) + 20 tRNA(Asp) + 27 tRNA (Glu) + PAS_chr2-1_0684_peptide in the cytoplasm. r_PAS_chr2-1_0684_peptide_translation, no gene assigned.
- 638 H2O + 319 ATP + 319 GTP + 4 L-Tyrosyl-tRNA(Tyr) + 18 L-Alanyl-tRNA(Ala) + 2 L-Arginyl-tRNA(Arg) + 4 L-Asparaginyl-tRNA(Asn) + 4 L-Cysteinyl-tRNA(Cys) + 2 L-Glutaminyl-tRNA(Gln) + 24 Glycyl-tRNA(Gly) + 2 L-Histidyl-tRNA(His) + 16 L-Isoleucyl-tRNA(Ile) + 19 L-Leucyl-tRNA(Leu) + 4 L-Lysine-tRNA (Lys) + 8 L-Methionyl-tRNA (Met) + 11 L-Phenylalanyl-tRNA(Phe) + 6 L-Prolyl-tRNA(Pro) + 10 L-Seryl-tRNA(Ser) + 5 L-Threonyl-tRNA(Thr) + 13 L-Valyl-tRNA(Val) + 3 L-Aspartyl-tRNA(Asp) + 4 L-Glutamyl-tRNA(Glu) → 638 H+ + 638 Phosphate + 319 ADP + 319 GDP + 4 tRNA(Tyr) + 18 tRNA(Ala) + 2 tRNA(Arg) + 4 tRNA(Asn) + 4 tRNA(Cys) + 2 tRNA(Gln) + 24 tRNA(Gly) + 2 tRNA(His) + 16 tRNA(Ile) + 19 tRNA(Leu) + 4 tRNA(Lys) + 8 tRNA(Met) + 11 tRNA(Phe) + 6 tRNA(Pro) + 10 tRNA(Ser) + 5 tRNA(Thr) + 13 tRNA(Val) + 3 tRNA(Asp) + 4 tRNA (Glu) + PAS_chr2-1_0687_peptide in the cytoplasm. r_PAS_chr2-1_0687_peptide_translation, no gene assigned.
- 1298 H2O + 649 ATP + 649 GTP + 14 L-Tyrosyl-tRNA(Tyr) + 20 L-Alanyl-tRNA(Ala) + 7 L-Arginyl-tRNA(Arg) + 9 L-Asparaginyl-tRNA(Asn) + 6 L-Cysteinyl-tRNA(Cys) + 16 L-Glutaminyl-tRNA(Gln) + 20 Glycyl-tRNA(Gly) + 2 L-Histidyl-tRNA(His) + 29 L-Isoleucyl-tRNA(Ile) + 49 L-Leucyl-tRNA(Leu) + 19 L-Lysine-tRNA (Lys) + 10 L-Methionyl-tRNA (Met) + 20 L-Phenylalanyl-tRNA(Phe) + 12 L-Prolyl-tRNA(Pro) + 38 L-Seryl-tRNA(Ser) + 14 L-Threonyl-tRNA(Thr) + 3 L-Tryptophanyl-tRNA(Trp) + 24 L-Valyl-tRNA(Val) + 7 L-Aspartyl-tRNA(Asp) + 5 L-Glutamyl-tRNA(Glu) → 1298 H+ + 1298 Phosphate + 649 ADP + 649 GDP + 14 tRNA(Tyr) + 20 tRNA(Ala) + 7 tRNA(Arg) + 9 tRNA(Asn) + 6 tRNA(Cys) + 16 tRNA(Gln) + 20 tRNA(Gly) + 2 tRNA(His) + 29 tRNA(Ile) + 49 tRNA(Leu) + 19 tRNA(Lys) + 10 tRNA(Met) + 20 tRNA(Phe) + 12 tRNA(Pro) + 38 tRNA(Ser) + 14 tRNA(Thr) + 3 tRNA(Trp) + 24 tRNA(Val) + 7 tRNA(Asp) + 5 tRNA (Glu) + PAS_chr2-1_0692_peptide in the cytoplasm. r_PAS_chr2-1_0692_peptide_translation, no gene assigned.
- 2938 H2O + 1469 ATP + 1469 GTP + 16 L-Tyrosyl-tRNA(Tyr) + 27 L-Alanyl-tRNA(Ala) + 33 L-Arginyl-tRNA(Arg) + 39 L-Asparaginyl-tRNA(Asn) + 6 L-Cysteinyl-tRNA(Cys) + 23 L-Glutaminyl-tRNA(Gln) + 24 Glycyl-tRNA(Gly) + 17 L-Histidyl-tRNA(His) + 61 L-Isoleucyl-tRNA(Ile) + 99 L-Leucyl-tRNA(Leu) + 44 L-Lysine-tRNA (Lys) + 14 L-Methionyl-tRNA (Met) + 25 L-Phenylalanyl-tRNA(Phe) + 31 L-Prolyl-tRNA(Pro) + 74 L-Seryl-tRNA(Ser) + 43 L-Threonyl-tRNA(Thr) + 3 L-Tryptophanyl-tRNA(Trp) + 51 L-Valyl-tRNA(Val) + 49 L-Aspartyl-tRNA(Asp) + 55 L-Glutamyl-tRNA(Glu) → 2938 H+ + 2938 Phosphate + 1469 ADP + 1469 GDP + 16 tRNA(Tyr) + 27 tRNA(Ala) + 33 tRNA(Arg) + 39 tRNA(Asn) + 6 tRNA(Cys) + 23 tRNA(Gln) + 24 tRNA(Gly) + 17 tRNA(His) + 61 tRNA(Ile) + 99 tRNA(Leu) + 44 tRNA(Lys) + 14 tRNA(Met) + 25 tRNA(Phe) + 31 tRNA(Pro) + 74 tRNA(Ser) + 43 tRNA(Thr) + 3 tRNA(Trp) + 51 tRNA(Val) + 49 tRNA(Asp) + 55 tRNA (Glu) + PAS_chr2-1_0694_peptide in the cytoplasm. r_PAS_chr2-1_0694_peptide_translation, no gene assigned.
- 918 H2O + 459 ATP + 459 GTP + 14 L-Tyrosyl-tRNA(Tyr) + 19 L-Alanyl-tRNA(Ala) + 6 L-Arginyl-tRNA(Arg) + 12 L-Asparaginyl-tRNA(Asn) + 4 L-Cysteinyl-tRNA(Cys) + 5 L-Glutaminyl-tRNA(Gln) + 10 Glycyl-tRNA(Gly) + 4 L-Histidyl-tRNA(His) + 14 L-Isoleucyl-tRNA(Ile) + 29 L-Leucyl-tRNA(Leu) + 13 L-Lysine-tRNA (Lys) + 8 L-Methionyl-tRNA (Met) + 16 L-Phenylalanyl-tRNA(Phe) + 6 L-Prolyl-tRNA(Pro) + 13 L-Seryl-tRNA(Ser) + 18 L-Threonyl-tRNA(Thr) + 2 L-Tryptophanyl-tRNA(Trp) + 19 L-Valyl-tRNA(Val) + 11 L-Aspartyl-tRNA(Asp) + 6 L-Glutamyl-tRNA(Glu) → 918 H+ + 918 Phosphate + 459 ADP + 459 GDP + 14 tRNA(Tyr) + 19 tRNA(Ala) + 6 tRNA(Arg) + 12 tRNA(Asn) + 4 tRNA(Cys) + 5 tRNA(Gln) + 10 tRNA(Gly) + 4 tRNA(His) + 14 tRNA(Ile) + 29 tRNA(Leu) + 13 tRNA(Lys) + 8 tRNA(Met) + 16 tRNA(Phe) + 6 tRNA(Pro) + 13 tRNA(Ser) + 18 tRNA(Thr) + 2 tRNA(Trp) + 19 tRNA(Val) + 11 tRNA(Asp) + 6 tRNA (Glu) + PAS_chr2-1_0695_peptide in the cytoplasm. r_PAS_chr2-1_0695_peptide_translation, no gene assigned.
- 5986 H2O + 2993 ATP + 2993 GTP + 61 L-Tyrosyl-tRNA(Tyr) + 62 L-Alanyl-tRNA(Ala) + 63 L-Arginyl-tRNA(Arg) + 88 L-Asparaginyl-tRNA(Asn) + 26 L-Cysteinyl-tRNA(Cys) + 76 L-Glutaminyl-tRNA(Gln) + 57 Glycyl-tRNA(Gly) + 31 L-Histidyl-tRNA(His) + 99 L-Isoleucyl-tRNA(Ile) + 155 L-Leucyl-tRNA(Leu) + 103 L-Lysine-tRNA (Lys) + 24 L-Methionyl-tRNA (Met) + 74 L-Phenylalanyl-tRNA(Phe) + 77 L-Prolyl-tRNA(Pro) + 132 L-Seryl-tRNA(Ser) + 76 L-Threonyl-tRNA(Thr) + 19 L-Tryptophanyl-tRNA(Trp) + 89 L-Valyl-tRNA(Val) + 76 L-Aspartyl-tRNA(Asp) + 108 L-Glutamyl-tRNA(Glu) → 5986 H+ + 5986 Phosphate + 2993 ADP + 2993 GDP + 61 tRNA(Tyr) + 62 tRNA(Ala) + 63 tRNA(Arg) + 88 tRNA(Asn) + 26 tRNA(Cys) + 76 tRNA(Gln) + 57 tRNA(Gly) + 31 tRNA(His) + 99 tRNA(Ile) + 155 tRNA(Leu) + 103 tRNA(Lys) + 24 tRNA(Met) + 74 tRNA(Phe) + 77 tRNA(Pro) + 132 tRNA(Ser) + 76 tRNA(Thr) + 19 tRNA(Trp) + 89 tRNA(Val) + 76 tRNA(Asp) + 108 tRNA (Glu) + PAS_chr2-1_0697_peptide in the cytoplasm. r_PAS_chr2-1_0697_peptide_translation, no gene assigned.
- 1250 H2O + 625 ATP + 625 GTP + 10 L-Tyrosyl-tRNA(Tyr) + 18 L-Alanyl-tRNA(Ala) + 11 L-Arginyl-tRNA(Arg) + 9 L-Asparaginyl-tRNA(Asn) + 2 L-Cysteinyl-tRNA(Cys) + 12 L-Glutaminyl-tRNA(Gln) + 21 Glycyl-tRNA(Gly) + 5 L-Histidyl-tRNA(His) + 21 L-Isoleucyl-tRNA(Ile) + 27 L-Leucyl-tRNA(Leu) + 21 L-Lysine-tRNA (Lys) + 6 L-Methionyl-tRNA (Met) + 19 L-Phenylalanyl-tRNA(Phe) + 19 L-Prolyl-tRNA(Pro) + 38 L-Seryl-tRNA(Ser) + 17 L-Threonyl-tRNA(Thr) + 4 L-Tryptophanyl-tRNA(Trp) + 18 L-Valyl-tRNA(Val) + 21 L-Aspartyl-tRNA(Asp) + 13 L-Glutamyl-tRNA(Glu) → 1250 H+ + 1250 Phosphate + 625 ADP + 625 GDP + 10 tRNA(Tyr) + 18 tRNA(Ala) + 11 tRNA(Arg) + 9 tRNA(Asn) + 2 tRNA(Cys) + 12 tRNA(Gln) + 21 tRNA(Gly) + 5 tRNA(His) + 21 tRNA(Ile) + 27 tRNA(Leu) + 21 tRNA(Lys) + 6 tRNA(Met) + 19 tRNA(Phe) + 19 tRNA(Pro) + 38 tRNA(Ser) + 17 tRNA(Thr) + 4 tRNA(Trp) + 18 tRNA(Val) + 21 tRNA(Asp) + 13 tRNA (Glu) + PAS_chr2-1_0698_peptide in the cytoplasm. r_PAS_chr2-1_0698_peptide_translation, no gene assigned.
- 3058 H2O + 1529 ATP + 1529 GTP + 15 L-Tyrosyl-tRNA(Tyr) + 57 L-Alanyl-tRNA(Ala) + 39 L-Arginyl-tRNA(Arg) + 33 L-Asparaginyl-tRNA(Asn) + 5 L-Cysteinyl-tRNA(Cys) + 22 L-Glutaminyl-tRNA(Gln) + 51 Glycyl-tRNA(Gly) + 11 L-Histidyl-tRNA(His) + 54 L-Isoleucyl-tRNA(Ile) + 88 L-Leucyl-tRNA(Leu) + 46 L-Lysine-tRNA (Lys) + 16 L-Methionyl-tRNA (Met) + 26 L-Phenylalanyl-tRNA(Phe) + 42 L-Prolyl-tRNA(Pro) + 62 L-Seryl-tRNA(Ser) + 43 L-Threonyl-tRNA(Thr) + L-Tryptophanyl-tRNA(Trp) + 47 L-Valyl-tRNA(Val) + 49 L-Aspartyl-tRNA(Asp) + 57 L-Glutamyl-tRNA(Glu) → 3058 H+ + 3058 Phosphate + 1529 ADP + 1529 GDP + 15 tRNA(Tyr) + 57 tRNA(Ala) + 39 tRNA(Arg) + 33 tRNA(Asn) + 5 tRNA(Cys) + 22 tRNA(Gln) + 51 tRNA(Gly) + 11 tRNA(His) + 54 tRNA(Ile) + 88 tRNA(Leu) + 46 tRNA(Lys) + 16 tRNA(Met) + 26 tRNA(Phe) + 42 tRNA(Pro) + 62 tRNA(Ser) + 43 tRNA(Thr) + tRNA(Trp) + 47 tRNA(Val) + 49 tRNA(Asp) + 57 tRNA (Glu) + PAS_chr2-1_0710_peptide in the cytoplasm. r_PAS_chr2-1_0710_peptide_translation, no gene assigned.
- 2246 H2O + 1123 ATP + 1123 GTP + 18 L-Tyrosyl-tRNA(Tyr) + 50 L-Alanyl-tRNA(Ala) + 24 L-Arginyl-tRNA(Arg) + 34 L-Asparaginyl-tRNA(Asn) + 10 L-Cysteinyl-tRNA(Cys) + 24 L-Glutaminyl-tRNA(Gln) + 37 Glycyl-tRNA(Gly) + 20 L-Histidyl-tRNA(His) + 38 L-Isoleucyl-tRNA(Ile) + 42 L-Leucyl-tRNA(Leu) + 35 L-Lysine-tRNA (Lys) + 15 L-Methionyl-tRNA (Met) + 17 L-Phenylalanyl-tRNA(Phe) + 28 L-Prolyl-tRNA(Pro) + 44 L-Seryl-tRNA(Ser) + 30 L-Threonyl-tRNA(Thr) + 4 L-Tryptophanyl-tRNA(Trp) + 37 L-Valyl-tRNA(Val) + 31 L-Aspartyl-tRNA(Asp) + 23 L-Glutamyl-tRNA(Glu) → 2246 H+ + 2246 Phosphate + 1123 ADP + 1123 GDP + 18 tRNA(Tyr) + 50 tRNA(Ala) + 24 tRNA(Arg) + 34 tRNA(Asn) + 10 tRNA(Cys) + 24 tRNA(Gln) + 37 tRNA(Gly) + 20 tRNA(His) + 38 tRNA(Ile) + 42 tRNA(Leu) + 35 tRNA(Lys) + 15 tRNA(Met) + 17 tRNA(Phe) + 28 tRNA(Pro) + 44 tRNA(Ser) + 30 tRNA(Thr) + 4 tRNA(Trp) + 37 tRNA(Val) + 31 tRNA(Asp) + 23 tRNA (Glu) + PAS_chr2-1_0716_peptide in the cytoplasm. r_PAS_chr2-1_0716_peptide_translation, no gene assigned.
- 1874 H2O + 937 ATP + 937 GTP + 19 L-Tyrosyl-tRNA(Tyr) + 26 L-Alanyl-tRNA(Ala) + 11 L-Arginyl-tRNA(Arg) + 17 L-Asparaginyl-tRNA(Asn) + 8 L-Cysteinyl-tRNA(Cys) + 8 L-Glutaminyl-tRNA(Gln) + 30 Glycyl-tRNA(Gly) + 9 L-Histidyl-tRNA(His) + 44 L-Isoleucyl-tRNA(Ile) + 72 L-Leucyl-tRNA(Leu) + 21 L-Lysine-tRNA (Lys) + 14 L-Methionyl-tRNA (Met) + 41 L-Phenylalanyl-tRNA(Phe) + 25 L-Prolyl-tRNA(Pro) + 35 L-Seryl-tRNA(Ser) + 17 L-Threonyl-tRNA(Thr) + 3 L-Tryptophanyl-tRNA(Trp) + 33 L-Valyl-tRNA(Val) + 18 L-Aspartyl-tRNA(Asp) + 17 L-Glutamyl-tRNA(Glu) → 1874 H+ + 1874 Phosphate + 937 ADP + 937 GDP + 19 tRNA(Tyr) + 26 tRNA(Ala) + 11 tRNA(Arg) + 17 tRNA(Asn) + 8 tRNA(Cys) + 8 tRNA(Gln) + 30 tRNA(Gly) + 9 tRNA(His) + 44 tRNA(Ile) + 72 tRNA(Leu) + 21 tRNA(Lys) + 14 tRNA(Met) + 41 tRNA(Phe) + 25 tRNA(Pro) + 35 tRNA(Ser) + 17 tRNA(Thr) + 3 tRNA(Trp) + 33 tRNA(Val) + 18 tRNA(Asp) + 17 tRNA (Glu) + PAS_chr2-1_0727_peptide in the cytoplasm. r_PAS_chr2-1_0727_peptide_translation, no gene assigned.
- 1394 H2O + 697 ATP + 697 GTP + 8 L-Tyrosyl-tRNA(Tyr) + 21 L-Alanyl-tRNA(Ala) + 27 L-Arginyl-tRNA(Arg) + 17 L-Asparaginyl-tRNA(Asn) + 6 L-Cysteinyl-tRNA(Cys) + 11 L-Glutaminyl-tRNA(Gln) + 22 Glycyl-tRNA(Gly) + 9 L-Histidyl-tRNA(His) + 30 L-Isoleucyl-tRNA(Ile) + 32 L-Leucyl-tRNA(Leu) + 21 L-Lysine-tRNA (Lys) + 8 L-Methionyl-tRNA (Met) + 8 L-Phenylalanyl-tRNA(Phe) + 18 L-Prolyl-tRNA(Pro) + 21 L-Seryl-tRNA(Ser) + 17 L-Threonyl-tRNA(Thr) + 2 L-Tryptophanyl-tRNA(Trp) + 15 L-Valyl-tRNA(Val) + 25 L-Aspartyl-tRNA(Asp) + 30 L-Glutamyl-tRNA(Glu) → 1394 H+ + 1394 Phosphate + 697 ADP + 697 GDP + 8 tRNA(Tyr) + 21 tRNA(Ala) + 27 tRNA(Arg) + 17 tRNA(Asn) + 6 tRNA(Cys) + 11 tRNA(Gln) + 22 tRNA(Gly) + 9 tRNA(His) + 30 tRNA(Ile) + 32 tRNA(Leu) + 21 tRNA(Lys) + 8 tRNA(Met) + 8 tRNA(Phe) + 18 tRNA(Pro) + 21 tRNA(Ser) + 17 tRNA(Thr) + 2 tRNA(Trp) + 15 tRNA(Val) + 25 tRNA(Asp) + 30 tRNA (Glu) + PAS_chr2-1_0736_peptide in the cytoplasm. r_PAS_chr2-1_0736_peptide_translation, no gene assigned.
- 4122 H2O + 2061 ATP + 2061 GTP + 35 L-Tyrosyl-tRNA(Tyr) + 48 L-Alanyl-tRNA(Ala) + 45 L-Arginyl-tRNA(Arg) + 68 L-Asparaginyl-tRNA(Asn) + 13 L-Cysteinyl-tRNA(Cys) + 37 L-Glutaminyl-tRNA(Gln) + 41 Glycyl-tRNA(Gly) + 25 L-Histidyl-tRNA(His) + 68 L-Isoleucyl-tRNA(Ile) + 98 L-Leucyl-tRNA(Leu) + 60 L-Lysine-tRNA (Lys) + 17 L-Methionyl-tRNA (Met) + 50 L-Phenylalanyl-tRNA(Phe) + 42 L-Prolyl-tRNA(Pro) + 119 L-Seryl-tRNA(Ser) + 52 L-Threonyl-tRNA(Thr) + 13 L-Tryptophanyl-tRNA(Trp) + 72 L-Valyl-tRNA(Val) + 62 L-Aspartyl-tRNA(Asp) + 65 L-Glutamyl-tRNA(Glu) → 4122 H+ + 4122 Phosphate + 2061 ADP + 2061 GDP + 35 tRNA(Tyr) + 48 tRNA(Ala) + 45 tRNA(Arg) + 68 tRNA(Asn) + 13 tRNA(Cys) + 37 tRNA(Gln) + 41 tRNA(Gly) + 25 tRNA(His) + 68 tRNA(Ile) + 98 tRNA(Leu) + 60 tRNA(Lys) + 17 tRNA(Met) + 50 tRNA(Phe) + 42 tRNA(Pro) + 119 tRNA(Ser) + 52 tRNA(Thr) + 13 tRNA(Trp) + 72 tRNA(Val) + 62 tRNA(Asp) + 65 tRNA (Glu) + PAS_chr2-1_0739_peptide in the cytoplasm. r_PAS_chr2-1_0739_peptide_translation, no gene assigned.
- 1354 H2O + 677 ATP + 677 GTP + 7 L-Tyrosyl-tRNA(Tyr) + 21 L-Alanyl-tRNA(Ala) + 18 L-Arginyl-tRNA(Arg) + 12 L-Asparaginyl-tRNA(Asn) + 2 L-Cysteinyl-tRNA(Cys) + 14 L-Glutaminyl-tRNA(Gln) + 28 Glycyl-tRNA(Gly) + 14 L-Histidyl-tRNA(His) + 23 L-Isoleucyl-tRNA(Ile) + 16 L-Leucyl-tRNA(Leu) + 22 L-Lysine-tRNA (Lys) + 4 L-Methionyl-tRNA (Met) + 18 L-Phenylalanyl-tRNA(Phe) + 13 L-Prolyl-tRNA(Pro) + 16 L-Seryl-tRNA(Ser) + 23 L-Threonyl-tRNA(Thr) + 7 L-Tryptophanyl-tRNA(Trp) + 32 L-Valyl-tRNA(Val) + 28 L-Aspartyl-tRNA(Asp) + 20 L-Glutamyl-tRNA(Glu) → 1354 H+ + 1354 Phosphate + 677 ADP + 677 GDP + 7 tRNA(Tyr) + 21 tRNA(Ala) + 18 tRNA(Arg) + 12 tRNA(Asn) + 2 tRNA(Cys) + 14 tRNA(Gln) + 28 tRNA(Gly) + 14 tRNA(His) + 23 tRNA(Ile) + 16 tRNA(Leu) + 22 tRNA(Lys) + 4 tRNA(Met) + 18 tRNA(Phe) + 13 tRNA(Pro) + 16 tRNA(Ser) + 23 tRNA(Thr) + 7 tRNA(Trp) + 32 tRNA(Val) + 28 tRNA(Asp) + 20 tRNA (Glu) + PAS_chr2-1_0749_peptide in the cytoplasm. r_PAS_chr2-1_0749_peptide_translation, no gene assigned.
- 262 H2O + 131 ATP + 131 GTP + 4 L-Tyrosyl-tRNA(Tyr) + 7 L-Alanyl-tRNA(Ala) + 4 L-Arginyl-tRNA(Arg) + 5 L-Asparaginyl-tRNA(Asn) + 4 Glycyl-tRNA(Gly) + L-Histidyl-tRNA(His) + 6 L-Isoleucyl-tRNA(Ile) + 3 L-Leucyl-tRNA(Leu) + 4 L-Lysine-tRNA (Lys) + 3 L-Methionyl-tRNA (Met) + 4 L-Phenylalanyl-tRNA(Phe) + 5 L-Prolyl-tRNA(Pro) + 2 L-Seryl-tRNA(Ser) + 3 L-Threonyl-tRNA(Thr) + L-Tryptophanyl-tRNA(Trp) + 4 L-Valyl-tRNA(Val) + 3 L-Aspartyl-tRNA(Asp) + 2 L-Glutamyl-tRNA(Glu) → 262 H+ + 262 Phosphate + 131 ADP + 131 GDP + 4 tRNA(Tyr) + 7 tRNA(Ala) + 4 tRNA(Arg) + 5 tRNA(Asn) + 4 tRNA(Gly) + tRNA(His) + 6 tRNA(Ile) + 3 tRNA(Leu) + 4 tRNA(Lys) + 3 tRNA(Met) + 4 tRNA(Phe) + 5 tRNA(Pro) + 2 tRNA(Ser) + 3 tRNA(Thr) + tRNA(Trp) + 4 tRNA(Val) + 3 tRNA(Asp) + 2 tRNA (Glu) + PAS_chr2-1_0751_peptide in the cytoplasm. r_PAS_chr2-1_0751_peptide_translation, no gene assigned.